Path2Models BMID000000142073: Vitamin B6 metabolism
Organism: Lactococcus lactis subsp. cremoris (strain NZ9000)
8 reactions and 3 genes.
The model assigns no subsystems; reactions are grouped by the KEGG pathway of their KEGG reaction, so a group may be only a fragment of its pathway. Arrows are two-way because the pipeline did not curate directions.

- H(+) + pyridoxamine 5'-phosphate(1-) + ADP <-> ATP + pyridoxaminium(1+) in the intracellular. ATP:pyridoxal 5'-phosphotransferase (EC 2.7.1.35), encoded by LLNZ_02395. KEGG R02493.
- H2O + pyridoxamine 5'-phosphate(1-) <-> pyridoxaminium(1+) + phosphate in the intracellular. pyridoxamine-5'-phosphate phosphohydrolase (EC 3.1.3.74), encoded by LLNZ_02395. KEGG R02494.
- H(+) + pyridoxine 5'-phosphate(2-) + ADP <-> ATP + pyridoxine in the intracellular. ATP:pyridoxine 5'-phosphotransferase (EC 2.7.1.-, 2.7.1.35), encoded by LLNZ_02395. KEGG R01909.
- H2O + pyridoxine 5'-phosphate(2-) <-> pyridoxine + phosphate in the intracellular. pyridoxine-5'-phosphate phosphohydrolase (EC 3.1.3.74), encoded by LLNZ_02395. KEGG R01911.
- H2O + 4-(phosphonooxy)-L-threonine <-> 4-hydroxy-L-threonine + phosphate in the intracellular. O-Phospho-4-hydroxy-L-threonine phospho-lyase (adding water) (EC 4.2.3.1), encoded by LLNZ_12330. KEGG R05086.
- 2-oxoglutarate + 4-(phosphonooxy)-L-threonine <-> (R)-3-hydroxy-2-oxo-4-(phosphonatoooxy)butanoate + L-glutamate in the intracellular. O-Phospho-4-hydroxy-L-threonine:2-oxoglutarate aminotransferase (EC 2.6.1.52), encoded by LLNZ_02900. KEGG R05085.
- H(+) + pyridoxal 5'-phosphate + ADP <-> ATP + pyridoxal in the intracellular. ATP:pyridoxal 5'-phosphotransferase (EC 2.7.1.35), encoded by LLNZ_02395. KEGG R00174.
- pyridoxal + phosphate <-> pyridoxal 5'-phosphate + H2O in the intracellular. pyridoxal-5'-phosphate phosphohydrolase (EC 3.1.3.74), encoded by LLNZ_02395. KEGG R00173.